One subsystem of SRR9220016.asm1 (Gibbons-Lab/2021_microbiome_course_data), a genome-scale metabolic model of an organism or community that the file does not name: 16 reactions and 16 genes.
The model file names no subsystems; reactions are grouped by the subsystem or pathway that their identifiers have in BiGG, VMH, KEGG or MetaCyc, so a group may be only a fragment of its pathway.

1. Tetrahydrodipicolinate acetyltransferase, EC 2.3.1.-, 2.3.1.89
   Acetyl-CoA + H2O + 2,3,4,5-Tetrahydrodipicolinate ⇌ N Acetyl L 2 amino 6 oxopimelate + CoA  (cytosol)
   Genes: k141_49_11
   Rhea 13085, 13086; KEGG R04364; MetaNetX MNXR95864

2. Acetyl L L diaminopimelate aminotransferase
   N Acetyl L 2 amino 6 oxopimelate + L-Glutamate → N6 Acetyl LL 2 6 diaminopimelate + 2-Oxoglutarate  (cytosol)
   Genes: k141_73_20
   MetaNetX MNXR95903

3. N6 acetyl LL 2 6 diaminoheptanedioate amidohydrolase
   N6 Acetyl LL 2 6 diaminopimelate + H2O ⇌ LL-2,6-Diaminoheptanedioate + Acetate  (cytosol)
   Genes: k141_74_163
   MetaNetX MNXR95477

4. Histidinol phosphate transaminase, EC 2.6.1.9
   L-Glutamate + 3-(Imidazol-4-yl)-2-oxopropyl phosphate ⇌ 2-Oxoglutarate + L-Histidinol phosphate  (cytosol)
   Genes: k141_58_223
   Rhea 23744, 23745; KEGG R03243; MetaNetX MNXR95852

5. Ornithine transaminase, EC 2.6.1.13
   2-Oxoglutarate + L Ornithine → L-Glutamate 5-semialdehyde + L-Glutamate  (cytosol)
   Genes: k141_51_54
   Rhea 25160, 25161; KEGG R00667; MetaNetX MNXR102220

6. Gamma glutamyltransferase, EC 3.4.19.13
   Reduced glutathione + H2O ⇌ Cys Gly + L-Glutamate  (extracellular space)
   Genes: k141_35_89
   Rhea 28807, 28808; KEGG R00494; MetaNetX MNXR100136

7. Imidazole glycerol 3 phosphate synthase, EC 2.4.2.-, 4.1.3.-
   L-Glutamine + 5-[(5-phospho-1-deoxyribulos-1-ylamino)methylideneamino]-1-(5-phosphoribosyl)imidazole-4-carboxamide → 5-Amino-1-(5-Phospho-D-ribosyl)imidazole-4-carboxamide + D-erythro-1-(Imidazol-4-yl)glycerol 3-phosphate + L-Glutamate + H+  (cytosol)
   Genes: k141_58_219 or (k141_58_219 and k141_58_221)
   Rhea 24793, 24794; KEGG R04558; MetaNetX MNXR100811

8. Imidazoleglycerol phosphate dehydratase, EC 4.2.1.19
   D-erythro-1-(Imidazol-4-yl)glycerol 3-phosphate → H2O + 3-(Imidazol-4-yl)-2-oxopropyl phosphate  (cytosol)
   Genes: k141_58_222
   Rhea 11040, 11041; KEGG R03457; MetaNetX MNXR100813

9. L methionine S oxide reductase  trdrd, EC 1.8.4.13, 1.8.4.14
   L Methionine S oxide + Reduced thioredoxin → H2O + L-Methionine + Oxidized thioredoxin  (cytosol)
   Genes: k141_91_17
   KEGG R02025; MetaNetX MNXR101484

10. L methionine R oxide  H2O2
   Hydrogen peroxide + L-Methionine → H2O + L methionine R oxide  (cytosol)
   Genes: k141_40_193
   MetaNetX MNXR101486

11. L methionine R oxide reductase  trdrd
   L methionine R oxide + Reduced thioredoxin → H2O + L-Methionine + Oxidized thioredoxin  (cytosol)
   Genes: k141_40_193
   MetaNetX MNXR101485

12. Ornithine carbamoyltransferase, EC 2.1.3.3
   Carbamoyl phosphate + L Ornithine ⇌ L-Citrulline + H+ + Phosphate  (cytosol)
   Genes: k141_90_15 or k141_90_21
   Rhea 19513, 19514; KEGG R01398; MetaNetX MNXR102137

13. Phosphoribosyl AMP cyclohydrolase, EC 3.5.4.19
   H2O + 1-(5-Phosphoribosyl)-AMP → 1-(5-Phosphoribosyl)-5-[(5-phosphoribosylamino)methylideneamino]imidazole-4-carboxamide  (cytosol)
   Genes: k141_58_218
   Rhea 20049, 20050; KEGG R04037; MetaNetX MNXR103154

14. O succinylhomoserine lyase  methanethiol, EC 4.2.99.9
   Methanethiol + O-Succinyl-L-homoserine → H+ + L-Methionine + Succinate  (cytosol)
   Genes: k141_48_72
   MetaNetX MNXR104383

15. Tryptophanase  L cysteine, EC 4.4.1.1, 4.4.1.28, 4.4.1.8
   L-Cysteine + H2O → Hydrogen sulfide + Ammonium + Pyruvate  (cytosol)
   Genes: k141_48_72
   Rhea 24931, 24932; KEGG R00782; MetaNetX MNXR96994

16. 2 keto 4 methylthiobutyrate transamination
   2-keto-4-methylthiobutyrate + L-Aspartate → L-Methionine + Oxaloacetate  (cytosol)
   Genes: k141_104_115
   MetaNetX MNXR105129

Subsystem: Amino acids and related molecules